KBase model GCF_000011325.1, a genome-scale metabolic model of Corynebacterium glutamicum ATCC 13032: subsystems with one or two reactions
The model file names no subsystems; reactions are grouped by the subsystem or pathway that their identifiers have in BiGG, VMH, KEGG or MetaCyc, so a group may be only a fragment of its pathway.

Cysteine Metabolism
1. Sulfate adenyltransferase (rxn09240_c0)
   H2O + ATP + GTP + Sulfate ⇌ Phosphate + PPi + GDP + H+ + APS  (cytosol)
   Genes: CGL_RS14010 and cysD
2. O3-acetyl-L-serine:thiosulfate 2-amino-2-carboxyethyltransferase (reducing, L-cysteine-forming) (rxn05733_c0), EC 2.5.1.47, 2.5.1.49
   H2S2O3 + O-Acetyl-L-serine + trdrd → Acetate + H+ + Sulfite + L-Cysteine + trdox  (cytosol)
   Genes: cysK and CGL_RS10600

(aminomethyl)phosphonate degradation
1. diphosphate phosphohydrolase (rxn00001_c0), EC 3.6.1.1
   H2O + PPi → 2 Phosphate + H+  (cytosol)
   Genes: CGL_RS13460

Taurine and hypotaurine metabolism
1. ATP:acetate phosphotransferase (rxn00225_c0), EC 2.7.2.1, 2.7.2.15
   ATP + Acetate ⇌ ADP + Acetylphosphate  (cytosol)
   Genes: CGL_RS13720
2. acetyl-CoA:phosphate acetyltransferase (rxn00173_c0), EC 2.3.1.8
   Phosphate + Acetyl-CoA ⇌ CoA + Acetylphosphate  (cytosol)
   Genes: pta

Transport, Vacuolar
1. H2Ot5 (rxn05319_c0)
   H2O [cytosol] → H2O [extracellular space]
2. GLUt2 (rxn05297_c0)
   L-Glutamate [extracellular space] + H+ [extracellular space] ⇌ L-Glutamate [cytosol] + H+ [cytosol]
   Genes: CGL_RS12685 and CGL_RS15085

Purine and Pyrimidine Biosynthesis
1. dihydroorotic acid (menaquinone-8) (rxn08336_c0), EC 1.3.3.1
   S-Dihydroorotate + Menaquinone 8 → Orotate + Menaquinol 8  (cytosol)
   Genes: CGL_RS07605

Fatty Acid Degradation
1. Acetyl-CoA:acetyl-CoA C-acetyltransferase (rxn00178_c0), EC 2.3.1.9
   2 Acetyl-CoA ⇌ CoA + Acetoacetyl-CoA  (cytosol)
   Genes: CGL_RS11860 or CGL_RS13600

Cyanoamino acid metabolism
1. (5-Glutamyl)-peptide:amino-acid 5-glutamyltransferase (rxn02791_c0), EC 2.3.2.2
   L-Glutamate + L-3-Cyanoalanine ⇌ H2O + gamma-Glutamyl-beta-cyanoalanine  (cytosol)
   Genes: ggt

Vitamin B12 metabolism
1. Precorrin 3A + Oxygen <=> Precorrin 3B (rxn11545_c0)
   0.5 O2 + H+ + Precorrin 3A ⇌ Precorrin 3B  (cytosol)
   Genes: CGL_RS07420

catechol degradation to beta-ketoadipate
1. 2,5-Dihydro-5-oxofuran-2-acetate lyase (decyclizing) (rxn02782_c0), EC 5.5.1.1
   Muconolactone ⇌ H+ + cis,cis-Muconate  (cytosol)
   Genes: CGL_RS11905
2. 5-oxo-2,5-dihydrofuran-2-acetate delta3-delat2-isomerase (rxn02971_c0), EC 5.3.3.4
   Muconolactone ⇌ 3-oxoadipate-enol-lactone  (cytosol)
   Genes: catC

Teichoic acid biosynthesis
1. trans-hexaprenyltranstransferase (rxn03891_c0), EC 2.5.1.-, 2.5.1.30
   Isopentenyldiphosphate + all-trans-Hexaprenyl diphosphate → PPi + H+ + all-trans-Heptaprenyl diphosphate  (cytosol)
   Genes: CGL_RS02400

Carbon fixation in photosynthetic organisms
1. Sedoheptulose 1,7-bisphosphate D-glyceraldehyde-3-phosphate-lyase (rxn01334_c0), EC 4.1.2.-, 4.1.2.13
   Sedoheptulose 1,7-bisphosphate ⇌ Glycerone-phosphate + D-Erythrose4-phosphate  (cytosol)
   Genes: fbaA
2. D-Fructose 6-phosphate:D-glyceraldehyde-3-phosphate glycolaldehyde transferase (rxn00785_c0), EC 2.2.1.1
   D-fructose-6-phosphate + Glyceraldehyde3-phosphate ⇌ D-Xylulose5-phosphate + D-Erythrose4-phosphate  (cytosol)
   Genes: tkt

Peptidoglycan Metabolism
1. Undecaprenyl-diphospho-N-acetylmuramoyl-(N-acetylglucosamine)- (rxn03406_c0), EC 6.3.1.2
   ATP + NH3 + Undecaprenyl-diphospho-N-acetylmuramoyl-(N-acetylglucosamine)-L-alanyl-D-glutamyl-L-lysyl-D-alanyl-D-alanine → ADP + Phosphate + H+ + Undecaprenyl-diphospho-N-acetylmuramoyl-(N-acetylglucosamine)-L-alanyl-D-glutaminyl-L-lysyl-D-alanyl-D-alanine  (cytosol)
   Genes: glnA and CGL_RS11045

Aminobenzoate degradation
1. Acylamide aminohydrolase (rxn03869_c0), EC 3.5.1.4
   H2O + Benzamide → NH3 + Benzoate  (cytosol)
   Genes: CGL_RS13915
2. 4-Nitrophenyl phosphate phosphohydrolase (rxn02166_c0), EC 3.1.3.1, 3.1.3.2, 3.1.3.41
   H2O + 4-Nitrophenyl phosphate → Phosphate + PNP  (cytosol)
   Genes: CGL_RS12170

Ascorbate and aldarate metabolism
1. 5-Dehydro-4-deoxy-D-glucarate hydro-lyase (decarboxylating) (rxn01634_c0), EC 4.2.1.41
   H+ + 5-Dehydro-4-deoxy-D-glucarate → H2O + CO2 + 2,5-Dioxopentanoate  (cytosol)
   Genes: CGL_RS02305

Tyrosine metabolism
1. 5-Carboxymethyl-2-hydroxymuconate delta2,delta4-2-oxo,delta3-isomerase (rxn03040_c0), EC 5.3.3.10
   5-Carboxymethyl-2-hydroxymuconate ⇌ 5-Carboxy-2-oxohept-3-enedioate  (cytosol)
   Genes: CGL_RS06420

Lipoic acid metabolism
1. ATP:lipoate adenylyltransferase (rxn07584_c0), EC 2.7.7.63
   ATP + Lipoate ⇌ PPi + Lipoyl-AMP  (cytosol)
   Genes: CGL_RS05355

superoxide radicals degradation
1. Superoxide:superoxide oxidoreductase (rxn00206_c0), EC 1.15.1.1
   2 H+ + 2 O2- → O2 + H2O2  (cytosol)
   Genes: CGL_RS14560

superpathway of chorismate metabolism
1. GTP 7,8-8,9-dihydrolase (rxn00299_c0), EC 3.5.4.16
   H2O + GTP → Formate + H+ + 7,8-Dihydroneopterin 3'-triphosphate  (cytosol)
   Genes: folE
2. 1,4-dihydroxy-2-naphthoate octaprenyltransferase (rxn08333_c0), EC 2.5.1.74
   1-4-Dihydroxy-2-naphthoate + Farnesylfarnesylgeraniol → CO2 + PPi + 2-Demethylmenaquinol 8  (cytosol)

TCA cycle VII (acetate-producers)
1. FAD-dependent malate dehydrogenase (rxn08900_c0), EC 1.1.5.4, 1.1.99.16
   L-Malate + Ubiquinone-8 → Oxaloacetate + Ubiquinol-8  (cytosol)
   Genes: mqo

Lysine degradation
1. 6-Amino-2-oxohexanoate cyclation (rxn02916_c0)
   2-Oxo-6-aminocaproate → H2O + H+ + delta1-Piperideine-2-carboxylate  (cytosol)
2. Butanoyl-CoA:(acceptor) 2,3-oxidoreductase (rxn00868_c0), EC 1.3.1.44, 1.3.8.1
   NADH + H+ + Crotonyl-CoA → NAD + Butyryl-CoA  (cytosol)
   Genes: CGL_RS06360

Alanine and Aspartate Metabolism
1. D-Amino acid dehydrogenase (rxn08291_c0), EC 1.4.99.1
   H2O + FAD + H+ + D-Alanine ⇌ NH3 + Pyruvate + FADH2  (cytosol)
   Genes: CGL_RS15005

Glutathione metabolism
1. glutathione gamma-glutamylaminopeptidase (rxn00350_c0), EC 2.3.2.2, 3.4.19.13
   H2O + GSH ⇌ L-Glutamate + Cys-Gly  (cytosol)
   Genes: ggt
2. L-cysteinylglycine dipeptidase (rxn00650_c0), EC 3.4.11.1, 3.4.11.2, 3.4.11.23
   H2O + Cys-Gly ⇌ Glycine + L-Cysteine  (cytosol)
   Genes: (map and map) or CGL_RS10940 or CGL_RS08100

heterolactic fermentation
1. rxn11040 (rxn11040_c0), EC 1.1.1.343, 1.1.1.44
   NAD + 6-Phospho-D-gluconate ⇌ NADH + CO2 + D-Ribulose5-phosphate  (cytosol)
   Genes: gndA

ATP biosynthesis
1. F(1)-ATPase (rxn10042_c0), EC 3.6.3.14, 7.1.2.2
   ADP [cytosol] + Phosphate [cytosol] + 4 H+ [extracellular space] ⇌ H2O [cytosol] + ATP [cytosol] + 3 H+ [cytosol]
   Genes: CGL_RS06045 and atpD and CGL_RS06025 and NCgl1158 and atpA and CGL_RS06035

Biotin metabolism
1. S-Adenosyl-L-methionine:8-amino-7-oxononanoate aminotransferase (rxn02312_c0), EC 2.6.1.62
   S-Adenosyl-L-methionine + 8-Amino-7-oxononanoate ⇌ 7-8-Diaminononanoate + S-Adenosyl-4-methylthio-2-oxobutanoate  (cytosol)
   Genes: CGL_RS12995
2. 7,8-Diaminononanoate:carbon-dioxide cyclo-ligase (rxn02277_c0), EC 6.3.3.3
   ATP + CO2 + 7-8-Diaminononanoate → ADP + Phosphate + 3 H+ + Dethiobiotin  (cytosol)
   Genes: bioD

Alternate Carbon Metabolism
1. Arbutin 6-phosphate glucohydrolase (rxn08025_c0), EC 3.2.1.86
   H2O + Arbutin-6P ⇌ D-glucose-6-phosphate + Quinol  (cytosol)
   Genes: NCgl2745
2. Amylomaltase (maltohexaose) (rxn08129_c0), EC 2.4.1.25
   Maltose + Maltohexaose ⇌ D-Glucose + Maltoheptaose  (cytosol)
   Genes: malQ

Carbohydrates and related molecules
1. 6-phospho-beta-glucosidase (rxn09992_c0)
   H2O + Salicin-6P → D-glucose-6-phosphate + Saligenin  (cytosol)
   Genes: NCgl2745

adenosylcobalamin biosynthesis II (aerobic)
1. S-adenosyl-L-methionine:uroporphyrinogen-III C-methyltransferase (rxn05005_c0), EC 2.1.1.107
   S-Adenosyl-L-methionine + UroporphyrinogenIII ⇌ S-Adenosyl-homocysteine + H+ + Precorrin 1  (cytosol)
   Genes: CGL_RS02185 and cobA
2. S-adenosyl-L-methionine:precorrin-1 C-methyltransferase (rxn05006_c0), EC 2.1.1.107
   S-Adenosyl-L-methionine + Precorrin 1 ⇌ S-Adenosyl-homocysteine + Precorrin 2  (cytosol)
   Genes: CGL_RS02185 and cobA

D-Alanine metabolism
1. alanine racemase (rxn00283_c0), EC 5.1.1.1
   L-Alanine ⇌ D-Alanine  (cytosol)
   Genes: alr
2. D-AlanineD-Alanine ligase (ADP-forming) (rxn00851_c0), EC 6.3.2.4
   ATP + 2 D-Alanine → ADP + Phosphate + H+ + Ala-Ala  (cytosol)

Butanoate metabolism
1. Acetoacetate:CoA ligase (AMP-forming) (rxn00988_c0), EC 6.2.1.16
   ATP + CoA + Acetoacetate → PPi + AMP + H+ + Acetoacetyl-CoA  (cytosol)
   Genes: CGL_RS01490 and CGL_RS02045 and CGL_RS11385

superpathway of methylglyoxal degradation
1. D-lactate dehydrogenase (rxn08783_c0), EC 1.1.-.-, 1.1.2.4, 1.1.5.-
   D-Lactate + Ubiquinone-8 → Pyruvate + Ubiquinol-8  (cytosol)
   Genes: dld

aerobic respiration I (cytochrome c)
1. dihydronicotinamide adenine dinucleotide-coenzyme Q reductase (rxn08975_c0), EC 1.6.5.2, 1.6.5.3, 1.6.5.9
   NADH + H+ + Ubiquinone-8 → NAD + Ubiquinol-8  (cytosol)
   Genes: CGL_RS07330
2. fumarate reductase complex (i.e. FRD, involved in anaerobic respiration, repressed in aerobic respiration) (rxn09272_c0), EC 1.3.5.1, 1.3.99.1
   Succinate + Ubiquinone-8 ⇌ Fumarate + Ubiquinol-8  (cytosol)
   Genes: CGL_RS01905 or (CGL_RS01905 and CGL_RS01910)

ophiobolin F biosynthesis
1. geranylgeranyl-diphosphate:isopentenyl-diphosphate transtransferase (rxn05287_c0), EC 2.5.1.81
   Isopentenyldiphosphate + Geranylgeranyl diphosphate → PPi + H+ + pendp  (cytosol)
   Genes: CGL_RS02400

enterobacterial common antigen biosynthesis
1. UDP-N-acetyl-D-glucosamine:undecaprenyl-phosphate N-acetyl-D-glucosamine phosphotransferase (rxn08040_c0), EC 2.7.8.33
   UDP-N-acetylglucosamine + Undecaprenylphosphate ⇌ UMP + Undecaprenyl diphospho N-acetyl-glucosamine  (cytosol)
   Genes: CGL_RS05995

Quinone Biosynthesis
1. PPTT (rxn03892_c0), EC 2.5.1.-, 2.5.1.33
   Isopentenyldiphosphate + pendp → PPi + H+ + all-trans-Hexaprenyl diphosphate  (cytosol)
   Genes: CGL_RS02400

pyruvate to cytochrome bo oxidase electron transfer
1. pyruvic (cytochrome b1) dehydrogenase (rxn09167_c0), EC 1.2.2.2, 1.2.5.1
   H2O + Pyruvate + Ubiquinone-8 → CO2 + Acetate + Ubiquinol-8  (cytosol)
   Genes: CGL_RS13025

long-chain fatty acid activation
1. acyl-coenzyme A ligase (rxn09449_c0), EC 6.2.1.3
   ATP + CoA + ocdca → PPi + AMP + H+ + strcoa  (cytosol)
   Genes: CGL_RS01490 and CGL_RS02045 and CGL_RS11385
2. acyl-coenzyme A ligase (rxn05736_c0), EC 6.2.1.3
   ATP + CoA + Myristic acid → PPi + AMP + H+ + Myristoyl-CoA  (cytosol)
   Genes: CGL_RS01490 and CGL_RS02045 and CGL_RS11385

Methionine and cysteine metabolism
1. O-Succinyl-L-homoserine succinate-lyase (adding cysteine) (rxn01816_c0), EC 2.5.1.48
   Succinate + H+ + Cystathionine ⇌ L-Cysteine + O-Succinyl-L-homoserine  (cytosol)
   Genes: CGL_RS13880 and CGL_RS12110

Synthesis and degradation of ketone bodies
1. (S)-3-hydroxy-3-methylglutaryl-CoA acetoacetate-lyase (acetyl-CoA-forming) (rxn00991_c0), EC 4.1.3.4
   HMG-CoA ⇌ Acetyl-CoA + Acetoacetate  (cytosol)
   Genes: CGL_RS04335

Carbon fixation pathways in prokaryotes
1. Succinate:(acceptor) oxidoreductase (rxn00288_c0), EC 1.3.99.1
   Fumarate + FADH2 → FAD + Succinate + H+  (cytosol)
   Genes: CGL_RS01905 and CGL_RS01910

superpathway of cytosolic glycolysis (plants), pyruvate dehydrogenase and TCA cycle
1. 2-Oxoglutarate dehydrogenase complex (rxn08094_c0), EC 1.2.1.M9, 1.2.4.2, 1.8.1.4
   NAD + CoA + 2-Oxoglutarate ⇌ NADH + CO2 + Succinyl-CoA  (cytosol)
   Genes: CGL_RS05635 or CGL_RS05635

Styrene degradation
1. AMID5 (rxn03839_c0), EC 3.5.1.4
   H2O + Acrylamide → NH3 + Acrylate  (cytosol)
   Genes: CGL_RS13915

trehalose biosynthesis I
1. UDPglucose:D-glucose-6-phosphate 1-alpha-D-glucosyltransferase (rxn00605_c0), EC 2.4.1.15
   UDP-glucose + D-glucose-6-phosphate ⇌ UDP + Trehalose 6-phosphate  (cytosol)
   Genes: CGL_RS13100

Inositol Metabolism
1. rxn03931 (rxn03931_c0), EC 3.7.1.-
   H2O + DKDI → H+ + DKH  (cytosol)
   Genes: iolD

Nucleotide Metabolism
1. adenylate kinase (Inorganic triphosphate) (rxn10052_c0)
   AMP + Triphosphate ⇌ ADP + PPi  (cytosol)
   Genes: CGL_RS01650 and CGL_RS02805

superpathway of histidine, purine, and pyrimidine biosynthesis
1. (S)-dihydroorotate:quinone oxidoreductase (rxn08335_c0), EC 1.3.3.1, 1.3.5.2
   S-Dihydroorotate + Ubiquinone-8 → Orotate + Ubiquinol-8  (cytosol)
   Genes: CGL_RS07605

Tryptophan metabolism
1. Indole-3-acetamide amidohydrolase (rxn02222_c0), EC 3.5.1.4
   H2O + Indole-3-acetamide → NH3 + Indoleacetate  (cytosol)
   Genes: CGL_RS13915

Respiration
1. Ferredoxin:NADP+ oxidoreductase (rxn05937_c0), EC 1.18.1.2
   NADP + H+ + Reducedferredoxin ⇌ NADPH + Oxidizedferredoxin  (cytosol)
   Genes: CGL_RS13730 and CGL_RS14035

sedoheptulose bisphosphate bypass
1. ATP:Sedoheptulose 7-phosphate 1-phosphotransferase (rxn01343_c0), EC 2.7.1.11
   ATP + Sedoheptulose7-phosphate ⇌ ADP + H+ + Sedoheptulose 1,7-bisphosphate  (cytosol)
   Genes: CGL_RS06230

superpathway of purine nucleotides de novo biosynthesis II
1. glycinamide ribonucleotide transformylase (rxn04783_c0), EC 2.1.2.-
   ATP + Formate + GAR → ADP + Phosphate + H+ + N-Formyl-GAR  (cytosol)
   Genes: purT

pentose phosphate pathway (oxidative branch) I
1. D-glucose-6-phosphate:NADP+ 1-oxidoreductase (rxn00604_c0), EC 1.1.1.363, 1.1.1.49
   NADP + D-glucose-6-phosphate ⇌ NADPH + H+ + 6-phospho-D-glucono-1-5-lactone  (cytosol)
   Genes: zwf

Fatty acid activation
1. fatty-acid--CoA ligase (octadecenoate) (rxn09448_c0)
   ATP + CoA + octadecenoate → PPi + AMP + Octadecenoyl-CoA  (cytosol)
   Genes: CGL_RS01490 and CGL_RS11385 and CGL_RS02045

Valine, leucine, and isoleucine metabolism
1. 3-isopropylmalate dehydrogenase (rxn13022_c0)
   NAD + 2-Isopropylmalate → NADH + CO2 + 4MOP  (cytosol)

L-lysine biosynthesis I
1. L-Aspartate-4-semialdehyde hydro-lyase (adding pyruvate and cyclizing) (rxn01644_c0), EC 4.2.1.52
   Pyruvate + L-Aspartate4-semialdehyde → 2 H2O + H+ + Dihydrodipicolinate  (cytosol)

Lipids
1. b-ketoacyl synthetase (n-C14:0) (rxn05744_c0)
   12 NADPH + Acetyl-CoA + 17 H+ + 6 Malonyl-CoA → 5 H2O + 12 NADP + 7 CoA + 6 CO2 + Myristic acid  (cytosol)

Fatty acid synthesis
1. Fatty acid biosynthesis (n-C18:0) (rxn10954_c0)
   8 H2O + 16 NADP + 7 CO2 + 7 ACP + Octadecanoyl-ACP → 16 NADPH + 15 H+ + Acetoacetyl-ACP + 7 Malonyl-acyl-carrierprotein-  (cytosol)
2. b-ketoacyl synthetase (n-C18:1) (rxn10030_c0)
   15 NADPH + Acetyl-CoA + 22 H+ + 8 Malonyl-CoA → 7 H2O + 15 NADP + 9 CoA + 8 CO2 + octadecenoate  (cytosol)

Lipid A-core biosynthesis (E. coli K-12)
1. heptosyltransferase I (LPS core synthesis) (rxn08710_c0), EC 2.4.-.-
   3 H+ + kdo2-lipid a + ADP-L-glycero-D-manno-heptose → ADP + heptosyl-kdo2-lipidA  (cytosol)
2. heptosyltransferase II (LPS core synthesis) (rxn08711_c0), EC 2.-.-.-
   ADP-L-glycero-D-manno-heptose + heptosyl-kdo2-lipidA → ADP + heptosyl-heptosyl-kdo2-lipidA  (cytosol)

L-isoleucine degradation I
1. (S)-3-methyl-2-oxopentanoate:NAD+ 2-oxidoreductase (CoA-methylbutanoylating) (rxn02269_c0), EC 1.2.1.-, 1.2.1.25
   NAD + CoA + 3MOP → NADH + CO2 + 2-Methylbutyryl-CoA  (cytosol)

superpathway of (Kdo)2-lipid A biosynthesis
1. D-arabinose-5-phosphate aldose-ketose-isomerase (rxn01117_c0), EC 5.3.1.13
   D-Ribulose5-phosphate → D-Arabinose5-phosphate  (cytosol)

L-leucine degradation I
1. 4-methyl-2-oxopentanoate:NAD+ oxidoreductase (CoA-mehtylpropanoylating) (rxn01207_c0), EC 1.2.1.25
   NAD + CoA + 4MOP → NADH + CO2 + Isovaleryl-CoA  (cytosol)